One subsystem of Gut microbiome atlas model msp_1156, a genome-scale metabolic model of Solobacterium moorei (metagenomic species pangenome msp_1156): 10 reactions.
The model file names no subsystems; reactions are grouped by the subsystem or pathway that their identifiers have in BiGG, VMH, KEGG or MetaCyc, so a group may be only a fragment of its pathway.

- H+ + Pretyrosine -> H2O + CO2 + L-Phenylalanine in the cytosol. L-Arogenate hydro-lyase (decarboxylating) (EC 4.2.1.51, 4.2.1.91), no gene assigned.
- Oxaloacetate + Pretyrosine <-> L-Aspartate + Prephenate in the cytosol. L-Aspartate:2-oxoglutarate aminotransferase (EC 2.6.1.57, 2.6.1.78), no gene assigned.
- H+ + Prephenate -> H2O + CO2 + Phenylpyruvate in the cytosol. Prephenate hydro-lyase (decarboxylating) (EC 4.2.1.51, 4.2.1.91), no gene assigned.
- H2O + Phosphoenolpyruvate + D-Erythrose4-phosphate -> Phosphate + H+ + DAHP in the cytosol. Phosphoenolpyruvate:D-erythrose-4-phosphate (EC 2.5.1.54, 4.1.2.15), no gene assigned.
- DAHP -> Phosphate + H+ + 5-Dehydroquinate in the cytosol. 2-Dehydro-3-deoxy-D-arabino-heptonate 7-phosphate phosphate-lyase (EC 4.2.3.4, 4.6.1.3), no gene assigned.
- 5-Dehydroquinate -> H2O + 3-Dehydroshikimate in the cytosol. 3-Dehydroquinate hydro-lyase (EC 4.2.1.10), no gene assigned.
- ATP + Shikimate -> ADP + 3-phosphoshikimate in the cytosol. ATP:shikimate 3-phosphotransferase (EC 2.7.1.71), no gene assigned.
- Phosphoenolpyruvate + 3-phosphoshikimate <-> Phosphate + H+ + 5-O--1-Carboxyvinyl-3-phosphoshikimate in the cytosol. Phosphoenolpyruvate:3-phosphoshikimate (EC 2.5.1.19), no gene assigned.
- 5-O--1-Carboxyvinyl-3-phosphoshikimate -> Phosphate + H+ + Chorismate in the cytosol. 5-O-(1-Carboxyvinyl)-3-phosphoshikimate phosphate-lyase (EC 4.2.3.5), no gene assigned.
- Chorismate -> Prephenate in the cytosol. Chorismate pyruvatemutase (EC 5.4.99.5), no gene assigned.

Subsystem: Phenylalanine, tyrosine and tryptophan biosynthesis